Glycolysis / Gluconeogenesis in Achromobacter xylosoxidans
Subsystem of Achromobacter xylosoxidans GCA_000186185.1 (cristalzucsd/Achromobacter_xylosoxidans), a genome-scale metabolic model of Achromobacter xylosoxidans. It holds 19 reactions and 25 genes.
The model file names no subsystems; reactions are grouped by the subsystem or pathway that their identifiers have in BiGG, VMH, KEGG or MetaCyc, so a group may be only a fragment of its pathway.

1. Fructose-bisphosphatase (FBP), EC 3.1.3.11
   D-Fructose 1,6-bisphosphate + H2O => Phosphate + D-Fructose 6-phosphate  (cytoplasm)
   Genes: G_EFV83331__46__1
   Rhea 11067, 11065; MetaNetX MNXR99465

2. Glucose-6-phosphate isomerase (PGI), EC 5.3.1.9
   D-Glucose 6-phosphate <=> D-Fructose 6-phosphate  (cytoplasm)
   Genes: G_EFV84019__46__1 or G_EFV85810__46__1 or G_EFV86954__46__1
   MetaNetX MNXR102535

3. Fructose 6-phosphate aldolase (F6PA), EC 4.1.2
   D-Fructose 6-phosphate <=> Glyceraldehyde 3-phosphate + Dihydroxyacetone  (cytoplasm)
   Genes: G_EFV85168__46__1
   Rhea 28002, 28003; MetaNetX MNXR99075

4. Fructose-bisphosphate aldolase (FBA), EC 4.1.2.13
   D-Fructose 1,6-bisphosphate <=> Dihydroxyacetone phosphate + Glyceraldehyde 3-phosphate  (cytoplasm)
   Genes: G_EFV86152__46__1
   Rhea 14729, 14732; KEGG R01068; MetaNetX MNXR99459

5. Triose-phosphate isomerase (TPI), EC 5.3.1.1
   Dihydroxyacetone phosphate <=> Glyceraldehyde 3-phosphate  (cytoplasm)
   Genes: G_EFV82709__46__1
   Rhea 18587, 18588; KEGG R01015; MetaNetX MNXR104918

6. Glyceraldehyde-3-phosphate dehydrogenase (GAPD), EC 1.2.1.12, 1.2.1.59
   NAD+ + Glyceraldehyde 3-phosphate + Phosphate <=> 3-Phospho-D-glyceroyl phosphate + H+ + NADH  (cytoplasm)
   Genes: G_EFV86101__46__1
   Rhea 10303, 10300; KEGG R01061; MetaNetX MNXR100040

7. Phosphoglycerate kinase (PGK), EC 2.7.2.3
   3-Phospho-D-glycerate + ATP <=> 3-Phospho-D-glyceroyl phosphate + ADP  (cytoplasm)
   Genes: G_EFV86100__46__1
   Rhea 14801, 14804; KEGG R01512; MetaNetX MNXR102538

8. Glucose-1-phosphate adenylyltransferase (GLGC), EC 2.7.7.27
   H+ + ATP + D-Glucose 1-phosphate => ADPglucose + Diphosphate  (cytoplasm)
   Rhea 12122, 12121; KEGG R00948; MetaNetX MNXR100243

9. Glycogen synthase (ADPGlc) (GLCS1), EC 2.4.1.21
   ADPglucose => H+ + ADP + Glycogen  (cytoplasm)
   Genes: G_EFV87160__46__1
   MetaNetX MNXR100223

10. 1,4-alpha-glucan branching enzyme (glycogen -> bglycogen) (GLBRAN2), EC 2.4.1.18
   Glycogen => Branching glycogen  (cytoplasm)
   Genes: G_EFV86793__46__1
   MetaNetX MNXR100155

11. Glycogen debranching enzyme (bglycogen -> glycogen) (GLDBRAN2), EC 2.4.1.18
   Branching glycogen => Glycogen  (cytoplasm)
   Genes: G_EFV86793__46__1
   MetaNetX MNXR100155

12. Glucose-1-phosphatase (G1PP), EC 3.1.3.10
   D-Glucose 1-phosphate + H2O => Phosphate + D-Glucose  (cytoplasm)
   Rhea 19933, 19936; KEGG R00304; MetaNetX MNXR99844

13. Enolase (ENO), EC 4.2.1.11
   D-Glycerate 2-phosphate <=> Phosphoenolpyruvate + H2O  (cytoplasm)
   Genes: G_EFV82480__46__1 or G_EFV86539__46__1
   Rhea 10166, 10165; KEGG R00658; MetaNetX MNXR97932

14. Pyruvate kinase (PYK), EC 2.7.1.40
   Phosphoenolpyruvate + H+ + ADP => ATP + Pyruvate  (cytoplasm)
   Genes: G_EFV82983__46__1
   Rhea 18160, 18159; KEGG R00200; MetaNetX MNXR103371

15. Phosphoenolpyruvate synthase (PPS), EC 2.7.9.2
   ATP + H2O + Pyruvate => Phosphoenolpyruvate + 2 H+ + Phosphate + AMP  (cytoplasm)
   Genes: G_EFV86494__46__1 or G_EFV83792__46__1 or G_EFV85351__46__1
   Rhea 11364, 11367; KEGG R00199; MetaNetX MNXR103140

16. Pyruvate dehydrogenase (PDH), EC 1.8.1.4, 1.2.1.51, 1.2.4.1, 2.3.1.12
   NAD+ + Pyruvate + CoA => Acetyl-CoA + NADH + CO2  (cytoplasm)
   Genes: (G_EFV82435__46__1 or G_EFV87358__46__1 or G_EFV87358__46__1 or G_EFV84292__46__1 or G_EFV84292__46__1) and G_EFV84278__46__1 and G_EFV84279__46__1 and G_EFV81783__46__1
   Rhea 28043, 28045; KEGG R00209; MetaNetX MNXR102425

17. Glucose-1-phosphatase (G1PPpp), EC 3.1.3.10
   H2O + D-Glucose 1-phosphate => D-Glucose + Phosphate  (periplasm)
   Rhea 19933, 19936; KEGG R00304; MetaNetX MNXR99844

18. Phosphoglycerate mutase (PGM), EC 5.4.2.1, 5.4.2.11, 5.4.2.12
   D-Glycerate 2-phosphate <=> 3-Phospho-D-glycerate  (cytoplasm)
   Genes: G_EFV81892__46__1
   Rhea 15902, 15903; KEGG R01518; MetaNetX MNXR102547

19. Glucose-6-phosphate phosphatase (G6PP), EC 3.1.3.9, 3.1.3.58
   H2O + D-Glucose 6-phosphate => Phosphate + D-Glucose  (cytoplasm)
   Genes: G_EFV87314__46__1
   Rhea 16691, 16689; KEGG R00303; MetaNetX MNXR99912